Cysteine Metabolism in an organism or community that the file does not name
Subsystem of D2M02 (sirno/niche_expansion_data), a genome-scale metabolic model of an organism or community that the file does not name. It holds 12 reactions and 25 genes.
The model file names no subsystems; reactions are grouped by the subsystem or pathway that their identifiers have in BiGG, VMH, KEGG or MetaCyc, so a group may be only a fragment of its pathway.

1. Alanyl aminopeptidase (cys-gly), EC 3.4.13.18
   Cys-Gly + H2O → L-Cysteine + Glycine  (cytosol)
   Genes: SEED_fig_6666666_304731_peg_1336 or SEED_fig_6666666_304731_peg_2485 or SEED_fig_6666666_304731_peg_2975 or SEED_fig_6666666_304731_peg_436 or SEED_fig_6666666_304731_peg_438 or SEED_fig_6666666_304731_peg_653

2. Cysteine Desulfhydrase, EC 4.4.1.8
   L-Cysteine + H2O → Hydrogen sulfide + Ammonium + Pyruvate  (cytosol)
   Genes: SEED_fig_6666666_304731_peg_2593 or SEED_fig_6666666_304731_peg_566

3. Cysteine synthase, EC 2.5.1.65
   O-Acetyl-L-serine + Hydrogen sulfide → Acetate + L-Cysteine + H+  (cytosol)
   Genes: SEED_fig_6666666_304731_peg_3241

4. Cysteine desulfurase
   L-Cysteine → L-Alanine + Sulfur  (cytosol)
   Genes: SEED_fig_6666666_304731_peg_653

5. Sulfate adenyltransferase, EC 2.7.7.4
   ATP + GTP + H2O + Sulfate → Adenosine 5'-phosphosulfate + GDP + Phosphate + Diphosphate  (cytosol)
   Genes: SEED_fig_6666666_304731_peg_1054 or SEED_fig_6666666_304731_peg_1774 or (SEED_fig_6666666_304731_peg_1053 and SEED_fig_6666666_304731_peg_1054)

6. Adenylyl-sulfate kinase, EC 2.7.1.25
   Adenosine 5'-phosphosulfate + ATP → ADP + H+ + 3'-Phosphoadenylyl sulfate  (cytosol)
   Genes: SEED_fig_6666666_304731_peg_1051 or SEED_fig_6666666_304731_peg_1829

7. Phosphoadenylyl-sulfate reductase (thioredoxin), EC 1.8.4.8
   3'-Phosphoadenylyl sulfate + Reduced thioredoxin → 2 H+ + Adenosine 3',5'-bisphosphate + Sulfite + Oxidized thioredoxin  (cytosol)
   Genes: SEED_fig_6666666_304731_peg_2240 or SEED_fig_6666666_304731_peg_2887 or SEED_fig_6666666_304731_peg_3126 or (SEED_fig_6666666_304731_peg_2240 and SEED_fig_6666666_304731_peg_3126) or (SEED_fig_6666666_304731_peg_2887 and SEED_fig_6666666_304731_peg_3126)

8. 3',5'-bisphosphate nucleotidase, EC 3.1.3.7
   H2O + Adenosine 3',5'-bisphosphate → AMP + Phosphate  (cytosol)
   Genes: SEED_fig_6666666_304731_peg_2327

9. Sulfite reductase  NADPH2, EC 1.8.1.2
   5 H+ + 3 NADPH + Sulfite → 3 H2O + Hydrogen sulfide + 3 NADP+  (cytosol)
   Genes: SEED_fig_6666666_304731_peg_727 or (SEED_fig_6666666_304731_peg_3124 and SEED_fig_6666666_304731_peg_3125)

10. Phosphoadenylyl-sulfate reductase (glutaredoxin), EC 1.8.4.8
   Glutaredoxin (reduced) + 3'-Phosphoadenylyl sulfate → Glutaredoxin (oxidized) + 2 H+ + Adenosine 3',5'-bisphosphate + Sulfite  (cytosol)
   Genes: SEED_fig_6666666_304731_peg_1340 or SEED_fig_6666666_304731_peg_1563 or SEED_fig_6666666_304731_peg_3126 or (SEED_fig_6666666_304731_peg_1340 and SEED_fig_6666666_304731_peg_3126) or (SEED_fig_6666666_304731_peg_1563 and SEED_fig_6666666_304731_peg_3126)

11. Serine O-acetyltransferase, EC 2.3.1.30
   Acetyl-CoA + L-Serine ⇌ O-Acetyl-L-serine + CoA  (cytosol)
   Genes: SEED_fig_6666666_304731_peg_655

12. O-acetyl-L-serine sulfhydrylase, EC 2.5.1.47
   O-Acetyl-L-serine + Thiosulfate → Acetate + S-Sulfo-L-cysteine  (cytosol)
   Genes: SEED_fig_6666666_304731_peg_1848